# 2-Oxocarboxylic acid metabolism - Faecalibacterium prausnitzii L2-6
KEGG pathway fpr01210
Organism: Faecalibacterium prausnitzii L2-6 (Prokaryotes > Bacteria > Clostridia > Faecalibacterium)
Genes are placed on KEGG's reference pathway by orthology. The organism may not use every step.
Class: Pathway map

2-Oxocarboxylic acids, also called 2-oxo acids and alpha-keto acids, are the most elementary set of metabolites that includes pyruvate (2-oxopropanoate), 2-oxobutanoate, oxaloacetate (2-oxosuccinate) and 2-oxoglutarate. This diagram illustrates the architecture of chain extension and modification reaction modules for 2-oxocarboxylic acids. The chain extension module RM001 is a tricarboxylic pathway where acetyl-CoA derived carbon is used to extend the chain length by one. The chain modification modules RM002 (including RM032) and RM033, together with a reductive amination step (RC00006 or RC00036), generate basic and branched-chain amino acids, respectively. The modification module RM030 is used in the biosynthesis of glucosinolates, a class of plant secondary metabolites, for conversion to oxime followed by addition of thio-glucose moiety. Furthermore, the chain extension from 2-oxoadipate to 2-oxosuberate is followed by coenzyme B biosynthesis in methonogenic archaea.

[Valine/isoleucine biosynthesis, pyruvate => valine / 2-oxobutanoate => isoleucine (module M00019, complete in this genome)]
1. Pyruvate => (S)-2-Acetolactate. (S)-2-Acetolactate + CO2 <=> 2 Pyruvate (R00226, EC 2.2.1.6). Catalysed by acetolactate synthase I/II/III large subunit: FP2_25730, FP2_31050; acetolactate synthase I/III small subunit: FP2_25740.
2. (S)-2-Acetolactate <=> 3-Hydroxy-3-methyl-2-oxobutanoic acid (R05071, EC 1.1.1.86). Catalysed by ketol-acid reductoisomerase: FP2_25750.
3. 3-Hydroxy-3-methyl-2-oxobutanoic acid => (R)-2,3-Dihydroxy-3-methylbutanoate. (R)-2,3-Dihydroxy-3-methylbutanoate + NADP+ <=> 3-Hydroxy-3-methyl-2-oxobutanoic acid + NADPH + H+ (R04440, EC 1.1.1.86). Catalysed by ketol-acid reductoisomerase: FP2_25750.
Alternative to steps 2-3: (S)-2-Acetolactate => (R)-2,3-Dihydroxy-3-methylbutanoate. (R)-2,3-Dihydroxy-3-methylbutanoate + NADP+ <=> (S)-2-Acetolactate + NADPH + H+ (R04439, EC 1.1.1.86). Catalysed by ketol-acid reductoisomerase: FP2_25750.
4. (R)-2,3-Dihydroxy-3-methylbutanoate => 3-Methyl-2-oxobutanoic acid. (R)-2,3-Dihydroxy-3-methylbutanoate <=> 3-Methyl-2-oxobutanoic acid + H2O (R04441, EC 4.2.1.9). Catalysed by dihydroxy-acid dehydratase: FP2_24910, FP2_25760.
5. 3-Methyl-2-oxobutanoic acid <=> L-Valine. L-Valine + 2-Oxoglutarate <=> 3-Methyl-2-oxobutanoic acid + L-Glutamate (R01214, EC 2.6.1.42). Catalysed by branched-chain amino acid aminotransferase: FP2_28020.
6. New starting compound: 2-Oxobutanoate => (S)-2-Aceto-2-hydroxybutanoate. Pyruvate + 2-Oxobutanoate <=> (S)-2-Aceto-2-hydroxybutanoate + CO2 (R08648, EC 2.2.1.6). Catalysed by acetolactate synthase I/II/III large subunit: FP2_25730, FP2_31050; acetolactate synthase I/III small subunit: FP2_25740.
7. (S)-2-Aceto-2-hydroxybutanoate <=> (R)-3-Hydroxy-3-methyl-2-oxopentanoate (R05069, EC 1.1.1.86). Catalysed by ketol-acid reductoisomerase: FP2_25750.
8. (R)-3-Hydroxy-3-methyl-2-oxopentanoate => (R)-2,3-Dihydroxy-3-methylpentanoate. (R)-2,3-Dihydroxy-3-methylpentanoate + NADP+ <=> (R)-3-Hydroxy-3-methyl-2-oxopentanoate + NADPH + H+ (R05068, EC 1.1.1.86). Catalysed by ketol-acid reductoisomerase: FP2_25750.
9. (R)-2,3-Dihydroxy-3-methylpentanoate => (S)-3-Methyl-2-oxopentanoic acid. (R)-2,3-Dihydroxy-3-methylpentanoate <=> (S)-3-Methyl-2-oxopentanoic acid + H2O (R05070, EC 4.2.1.9). Catalysed by dihydroxy-acid dehydratase: FP2_24910, FP2_25760.
10. (S)-3-Methyl-2-oxopentanoic acid <=> L-Isoleucine. L-Isoleucine + 2-Oxoglutarate <=> (S)-3-Methyl-2-oxopentanoic acid + L-Glutamate (R02199, EC 2.6.1.42). Catalysed by branched-chain amino acid aminotransferase: FP2_28020.

[Ornithine biosynthesis, glutamate => ornithine (module M00028, complete in this genome)]
1. L-Glutamate => N-Acetyl-L-glutamate. Acetyl-CoA + L-Glutamate <=> CoA + N-Acetyl-L-glutamate (R00259, EC 2.3.1.1). Catalysed by glutamate N-acetyltransferase / amino-acid N-acetyltransferase: FP2_28130.
2. N-Acetyl-L-glutamate => N-Acetyl-L-glutamate 5-phosphate. ATP + N-Acetyl-L-glutamate <=> ADP + N-Acetyl-L-glutamate 5-phosphate (R02649, EC 2.7.2.8). Catalysed by acetylglutamate kinase: FP2_28140.
3. N-Acetyl-L-glutamate 5-phosphate => N-Acetyl-L-glutamate 5-semialdehyde. N-Acetyl-L-glutamate 5-semialdehyde + Orthophosphate + NADP+ <=> N-Acetyl-L-glutamate 5-phosphate + NADPH + H+ (R03443, EC 1.2.1.38). Catalysed by N-acetyl-gamma-glutamyl-phosphate reductase: FP2_28120.
4. N-Acetyl-L-glutamate 5-semialdehyde => N-Acetylornithine. N-Acetylornithine + 2-Oxoglutarate <=> N-Acetyl-L-glutamate 5-semialdehyde + L-Glutamate (R02283, EC 2.6.1.11). Catalysed by acetylornithine/N-succinyldiaminopimelate aminotransferase: FP2_28160.
5. N-Acetylornithine => L-Ornithine. N-Acetylornithine + L-Glutamate <=> L-Ornithine + N-Acetyl-L-glutamate (R02282, EC 2.3.1.35). Catalysed by glutamate N-acetyltransferase / amino-acid N-acetyltransferase: FP2_28130.

[Leucine biosynthesis, 2-oxoisovalerate => 2-oxoisocaproate (module M00432, complete in this genome)]
1. 3-Methyl-2-oxobutanoic acid + Acetyl-CoA => alpha-Isopropylmalate. alpha-Isopropylmalate + CoA <=> Acetyl-CoA + 3-Methyl-2-oxobutanoic acid + H2O (R01213, EC 2.3.3.13). Catalysed by 2-isopropylmalate synthase: FP2_26160.
2. alpha-Isopropylmalate => (2R,3S)-3-Isopropylmalate. alpha-Isopropylmalate <=> 2-Isopropylmaleate + H2O (R03968, EC 4.2.1.33). Catalysed by 3-isopropylmalate/(R)-2-methylmalate dehydratase large subunit: FP2_26170; 3-isopropylmalate/(R)-2-methylmalate dehydratase small subunit: FP2_26180. Then: (2R,3S)-3-Isopropylmalate <=> 2-Isopropylmaleate + H2O (R04001, EC 4.2.1.33). Catalysed by 3-isopropylmalate/(R)-2-methylmalate dehydratase large subunit: FP2_26170; 3-isopropylmalate/(R)-2-methylmalate dehydratase small subunit: FP2_26180.
3. (2R,3S)-3-Isopropylmalate => 4-Methyl-2-oxopentanoate. (2R,3S)-3-Isopropylmalate + NAD+ <=> (2S)-2-Isopropyl-3-oxosuccinate + NADH + H+ (R04426, EC 1.1.1.85). Catalysed by 3-isopropylmalate dehydrogenase: FP2_26190. Then: 4-Methyl-2-oxopentanoate + CO2 <=> (2S)-2-Isopropyl-3-oxosuccinate (R01652). Non-enzymatic.

[Isoleucine biosynthesis, pyruvate => 2-oxobutanoate (module M00535, partly present)]
1. Pyruvate => (R)-2-Methylmalate. Reaction R07399. No gene is listed for this step.
2. (R)-2-Methylmalate => 2-Methylmaleate. (R)-2-Methylmalate <=> 2-Methylmaleate + H2O (R03896, EC 4.2.1.35). Catalysed by 3-isopropylmalate/(R)-2-methylmalate dehydratase large subunit: FP2_26170; 3-isopropylmalate/(R)-2-methylmalate dehydratase small subunit: FP2_26180.
3. 2-Methylmaleate => D-erythro-3-Methylmalate. 2-Methylmaleate + H2O <=> D-erythro-3-Methylmalate (R03898, EC 4.2.1.35). Catalysed by 3-isopropylmalate/(R)-2-methylmalate dehydratase large subunit: FP2_26170; 3-isopropylmalate/(R)-2-methylmalate dehydratase small subunit: FP2_26180.
4. D-erythro-3-Methylmalate => 2-Oxobutanoate. 2-Oxobutanoate + CO2 + NADH + H+ <=> D-erythro-3-Methylmalate + NAD+ (R00994, EC 1.1.1.85). Catalysed by 3-isopropylmalate dehydrogenase: FP2_26190.

[Further reactions]
L-Aspartate => 4-Phospho-L-aspartate. ATP + L-Aspartate <=> ADP + 4-Phospho-L-aspartate (R00480, EC 2.7.2.4). Catalysed by aspartate kinase: FP2_05710.
4-Phospho-L-aspartate => L-Aspartate 4-semialdehyde. L-Aspartate 4-semialdehyde + Orthophosphate + NADP+ <=> 4-Phospho-L-aspartate + NADPH + H+ (R02291, EC 1.2.1.11). Catalysed by aspartate-semialdehyde dehydrogenase: FP2_07870.
Links 2-Oxoglutarate + L-Phenylalanine and L-Glutamate + Phenylpyruvate. L-Phenylalanine + 2-Oxoglutarate <=> Phenylpyruvate + L-Glutamate (R00694, EC 2.6.1.1). Catalysed by aspartate aminotransferase: FP2_11280.
Links 2-Oxoglutarate + L-Tyrosine and L-Glutamate + 3-(4-Hydroxyphenyl)pyruvate. L-Tyrosine + 2-Oxoglutarate <=> 3-(4-Hydroxyphenyl)pyruvate + L-Glutamate (R00734, EC 2.6.1.1). Catalysed by aspartate aminotransferase: FP2_11280.
Pyruvate => Acetyl-CoA. 2 Reduced ferredoxin + Acetyl-CoA + CO2 + 2 H+ <=> 2 Oxidized ferredoxin + Pyruvate + CoA (R01196, EC 1.2.7.1). Catalysed by pyruvate-ferredoxin/flavodoxin oxidoreductase: FP2_19990.
Pyruvate => Acetyl-CoA. Pyruvate + CoA + Oxidized flavodoxin <=> Acetyl-CoA + CO2 + Reduced flavodoxin (R10866, EC 1.2.8.1). Catalysed by pyruvate-ferredoxin/flavodoxin oxidoreductase: FP2_19990.
2-Oxobutanoate <=> (S)-2-Aminobutanoate. (S)-2-Aminobutanoate + 2-Oxoglutarate <=> 2-Oxobutanoate + L-Glutamate (R10991, EC 2.6.1.42). Catalysed by branched-chain amino acid aminotransferase: FP2_28020.
Oxaloacetate <=> L-Aspartate. L-Aspartate + 2-Oxoglutarate <=> Oxaloacetate + L-Glutamate (R00355, EC 2.6.1.1). Catalysed by aspartate aminotransferase: FP2_11280.
alpha-Isopropylmalate => (2R,3S)-3-Isopropylmalate. (2R,3S)-3-Isopropylmalate <=> alpha-Isopropylmalate (R10170, EC 4.2.1.33). Catalysed by 3-isopropylmalate/(R)-2-methylmalate dehydratase large subunit: FP2_26170; 3-isopropylmalate/(R)-2-methylmalate dehydratase small subunit: FP2_26180.
(2R,3S)-3-Isopropylmalate => 4-Methyl-2-oxopentanoate. (2R,3S)-3-Isopropylmalate + NAD+ <=> 4-Methyl-2-oxopentanoate + CO2 + NADH + H+ (R10052, EC 1.1.1.85). Catalysed by 3-isopropylmalate dehydrogenase: FP2_26190.
4-Methyl-2-oxopentanoate <=> L-Leucine. L-Leucine + 2-Oxoglutarate <=> 4-Methyl-2-oxopentanoate + L-Glutamate (R01090, EC 2.6.1.42). Catalysed by branched-chain amino acid aminotransferase: FP2_28020.
2-(2'-Methylthio)ethylmalic acid <=> 3-(2'-Methylthio)ethylmalic acid (R08620, EC 4.2.1.170). Catalysed by 3-isopropylmalate/(R)-2-methylmalate dehydratase large subunit: FP2_26170.
Links 2-Oxo-5-methylthiopentanoic acid and Homomethionine. 2-Oxo-5-methylthiopentanoic acid + L-Amino acid <=> Homomethionine + 2-Oxo acid (R08622, EC 2.6.1.-). Catalysed by branched-chain amino acid aminotransferase: FP2_28020.
2-(3'-Methylthio)propylmalic acid <=> 3-(3'-Methylthio)propylmalic acid (R08624, EC 4.2.1.170). Catalysed by 3-isopropylmalate/(R)-2-methylmalate dehydratase large subunit: FP2_26170.
Links 2-Oxo-6-methylthiohexanoic acid and Dihomomethionine. 2-Oxo-6-methylthiohexanoic acid + L-Amino acid <=> Dihomomethionine + 2-Oxo acid (R08626, EC 2.6.1.-). Catalysed by branched-chain amino acid aminotransferase: FP2_28020.
2-(4'-Methylthio)butylmalic acid <=> 3-(4'-Methylthio)butylmalic acid (R08628, EC 4.2.1.170). Catalysed by 3-isopropylmalate/(R)-2-methylmalate dehydratase large subunit: FP2_26170.
2-(5'-Methylthio)pentylmalic acid <=> 3-(5'-Methylthio)pentylmalic acid (R08634, EC 4.2.1.170). Catalysed by 3-isopropylmalate/(R)-2-methylmalate dehydratase large subunit: FP2_26170.
2-(6'-Methylthio)hexylmalic acid <=> 3-(6'-Methylthio)hexylmalic acid (R08641, EC 4.2.1.170). Catalysed by 3-isopropylmalate/(R)-2-methylmalate dehydratase large subunit: FP2_26170.
2-(7'-Methylthio)heptylmalic acid <=> 3-(7'-Methylthio)heptylmalic acid (R08645, EC 4.2.1.170). Catalysed by 3-isopropylmalate/(R)-2-methylmalate dehydratase large subunit: FP2_26170.

[Modules complete in this genome]
Valine/isoleucine biosynthesis, pyruvate => valine / 2-oxobutanoate => isoleucine (M00019)
Ornithine biosynthesis, glutamate => ornithine (M00028)
Leucine biosynthesis, 2-oxoisovalerate => 2-oxoisocaproate (M00432)
Pyruvate oxidation, pyruvate => acetyl-CoA (M00307)

[Related pathways]
Citrate cycle (TCA cycle); Arginine biosynthesis; Alanine, aspartate and glutamate metabolism; Glycine, serine and threonine metabolism; Cysteine and methionine metabolism; Valine, leucine and isoleucine biosynthesis; Lysine biosynthesis; Pyruvate metabolism; Propanoate metabolism; Methane metabolism
